One subsystem of unknown_taxon_SEED_model (freiburgermsu/CommScores), a genome-scale metabolic model of an organism or community that the file does not name: 27 reactions and 30 genes.
The model file names no subsystems; reactions are grouped by the subsystem or pathway that their identifiers have in BiGG, VMH, KEGG or MetaCyc, so a group may be only a fragment of its pathway.

1. UTP:D-Tagatose 6-phosphate 1-phosphotransferase, EC 2.7.1.11
   UTP + D-Tagatose 6-phosphate => UDP + H+ + D-Tagatose 1,6-biphosphate  (cytosol)
   Genes: (LA_S10_assembly.RAST.CDS.320 or LA_S10_assembly.RAST.CDS.320_mRNA) or (LA_S10_assembly.RAST.CDS.3828 or LA_S10_assembly.RAST.CDS.3828_mRNA)

2. ATP:D-tagatose-6-phosphate 1-phosphotransferase, EC 2.7.1.11, 2.7.1.144, 2.7.1.56
   ATP + D-Tagatose 6-phosphate <=> ADP + H+ + D-Tagatose 1,6-biphosphate  (cytosol)
   Genes: (LA_S10_assembly.RAST.CDS.320 or LA_S10_assembly.RAST.CDS.320_mRNA) or (LA_S10_assembly.RAST.CDS.3828 or LA_S10_assembly.RAST.CDS.3828_mRNA)

3. ITP:D-Tagatose 6-phosphate 1-phosphotransferase, EC 2.7.1.11
   ITP + D-Tagatose 6-phosphate <=> H+ + IDP + D-Tagatose 1,6-biphosphate  (cytosol)
   Genes: (LA_S10_assembly.RAST.CDS.320 or LA_S10_assembly.RAST.CDS.320_mRNA) or (LA_S10_assembly.RAST.CDS.3828 or LA_S10_assembly.RAST.CDS.3828_mRNA)

4. 3 O alpha D Galactosyl 1D myo inositol galactohydrolase, EC 3.2.1.22
   H2O + Galactinol <=> Galactose + L-Inositol  (cytosol)
   Genes: LA_S10_assembly.RAST.CDS.3850 or LA_S10_assembly.RAST.CDS.3850_mRNA

5. Epimelibiose galactohydrolase, EC 3.2.1.22
   H2O + Epimelibiose <=> Galactose + D-Mannose  (cytosol)
   Genes: LA_S10_assembly.RAST.CDS.3850 or LA_S10_assembly.RAST.CDS.3850_mRNA

6. melibiose galactohydrolase, EC 3.2.1.22
   H2O + Melibiose <=> D-Glucose + Galactose  (cytosol)
   Genes: LA_S10_assembly.RAST.CDS.3850 or LA_S10_assembly.RAST.CDS.3850_mRNA

7. Galactosylglycerol galactohydrolase, EC 3.2.1.22
   H2O + Galactosylglycerol <=> Glycerol + Galactose  (cytosol)
   Genes: LA_S10_assembly.RAST.CDS.3850 or LA_S10_assembly.RAST.CDS.3850_mRNA

8. ATP:D-galactose 1-phosphotransferase, EC 2.7.1.6
   ATP + Galactose => ADP + H+ + D-Galactose 1-phosphate  (cytosol)
   Genes: LA_S10_assembly.RAST.CDS.778 or LA_S10_assembly.RAST.CDS.778_mRNA

9. UTP alpha D galactose 1 phosphate uridylyltransferase, EC 2.7.7.10
   UTP + D-Galactose 1-phosphate => PPi + UDP-galactose  (cytosol)
   Genes: LA_S10_assembly.RAST.CDS.777 or LA_S10_assembly.RAST.CDS.777_mRNA

10. UDPglucose 4-epimerase, EC 5.1.3.2
   UDP-glucose <=> UDP-galactose  (cytosol)
   Genes: LA_S10_assembly.RAST.CDS.29 or LA_S10_assembly.RAST.CDS.29_mRNA or LA_S10_assembly.RAST.CDS.776 or LA_S10_assembly.RAST.CDS.776_mRNA

11. UDP-D-galactopyranose furanomutase, EC 5.4.99.9
   UDP-galactose <=> UDP-D-galacto-1,4-furanose  (cytosol)
   Genes: LA_S10_assembly.RAST.CDS.1334 or LA_S10_assembly.RAST.CDS.1334_mRNA

12. UDPglucose:alpha-D-galactose-1-phosphate uridylyltransferase, EC 2.7.7.12
   UDP-glucose + D-Galactose 1-phosphate <=> UDP-galactose + Glucose-1-phosphate  (cytosol)
   Genes: LA_S10_assembly.RAST.CDS.777 or LA_S10_assembly.RAST.CDS.777_mRNA

13. ATP:D-galactose 1-phosphotransferase, EC 2.7.1.6
   ATP + alpha-D-Galactose <=> ADP + H+ + D-Galactose 1-phosphate  (cytosol)
   Genes: LA_S10_assembly.RAST.CDS.778 or LA_S10_assembly.RAST.CDS.778_mRNA

14. Melibiitol galactohydrolase, EC 3.2.1.22
   H2O + Melibiitol <=> Galactose + Sorbitol  (cytosol)
   Genes: LA_S10_assembly.RAST.CDS.3850 or LA_S10_assembly.RAST.CDS.3850_mRNA

15. D galactose 1 epimerase
   Galactose <=> alpha-D-Galactose  (cytosol)
   Genes: LA_S10_assembly.RAST.CDS.779 or LA_S10_assembly.RAST.CDS.779_mRNA

16. Lactose galactohydrolase, EC 3.2.1.108, 3.2.1.23
   H2O + LACT <=> Galactose + ALPHA-D-GLUCOSE  (cytosol)
   Genes: LA_S10_assembly.RAST.CDS.1056 or LA_S10_assembly.RAST.CDS.1056_mRNA

17. CTP:D-Tagatose 6-phosphate 1-phosphotransferase, EC 2.7.1.11
   CTP + D-Tagatose 6-phosphate => H+ + CDP + D-Tagatose 1,6-biphosphate  (cytosol)
   Genes: (LA_S10_assembly.RAST.CDS.320 or LA_S10_assembly.RAST.CDS.320_mRNA) or (LA_S10_assembly.RAST.CDS.3828 or LA_S10_assembly.RAST.CDS.3828_mRNA)

18. Stachyose fructohydrolase, EC 3.2.1.26
   H2O + Stachyose <=> D-Fructose + Manninotriose  (cytosol)
   Genes: LA_S10_assembly.RAST.CDS.3971 or LA_S10_assembly.RAST.CDS.3971_mRNA

19. rxn03838, EC 3.2.1.22
   H2O + Manninotriose => Galactose + Melibiose  (cytosol)
   Genes: LA_S10_assembly.RAST.CDS.3850 or LA_S10_assembly.RAST.CDS.3850_mRNA

20. D-Galactonate hydro-lyase, EC 4.2.1.6
   D-Galactonate => H2O + 2-Dehydro-3-deoxy-D-galactonate  (cytosol)
   Genes: LA_S10_assembly.RAST.CDS.3412 or LA_S10_assembly.RAST.CDS.3412_mRNA

21. ATP:2-dehydro-3-deoxy-galactonokinase, EC 2.7.1.178, 2.7.1.58
   ATP + 2-Dehydro-3-deoxy-D-galactonate => ADP + H+ + 2-Dehydro-3-deoxy-D-galactonate 6-phosphate  (cytosol)
   Genes: LA_S10_assembly.RAST.CDS.3414 or LA_S10_assembly.RAST.CDS.3414_mRNA

22. 2 dehydro 3 deoxy D galactonate 6 phosphate D glyceraldehyde 3 phosphate lyase pyruvate forming, EC 4.1.2.21, 4.1.2.55
   2-Dehydro-3-deoxy-D-galactonate 6-phosphate <=> Pyruvate + Glyceraldehyde3-phosphate  (cytosol)
   Genes: LA_S10_assembly.RAST.CDS.3413 or LA_S10_assembly.RAST.CDS.3413_mRNA

23. N-Acetyl-D-galactosamine 6-phosphate amidohydrolase, EC 3.5.1.25
   H2O + N-Acetyl-D-galactosamine 6-phosphate <=> Acetate + D-Galactosamine 6-phosphate  (cytosol)
   Genes: LA_S10_assembly.RAST.CDS.836 or LA_S10_assembly.RAST.CDS.836_mRNA

24. a-galactosidase (stachyose), EC 3.2.1.22
   H2O + Stachyose => Galactose + Melitose  (cytosol)
   Genes: LA_S10_assembly.RAST.CDS.3850 or LA_S10_assembly.RAST.CDS.3850_mRNA

25. Raffinose galactohydrolase, EC 3.2.1.22
   H2O + Melitose => Sucrose + Galactose  (cytosol)
   Genes: LA_S10_assembly.RAST.CDS.3850 or LA_S10_assembly.RAST.CDS.3850_mRNA

26. sucrose glucohydrolase, EC 3.2.1.10, 3.2.1.20, 3.2.1.48
   H2O + Sucrose => D-Glucose + D-Fructose  (cytosol)
   Genes: LA_S10_assembly.RAST.CDS.3971 or LA_S10_assembly.RAST.CDS.3971_mRNA

27. Raffinose fructohydrolase, EC 3.2.1.26
   H2O + Melitose => D-Fructose + Melibiose  (cytosol)
   Genes: LA_S10_assembly.RAST.CDS.3971 or LA_S10_assembly.RAST.CDS.3971_mRNA

Genes: LA_S10_assembly.RAST.CDS.320, LA_S10_assembly.RAST.CDS.320_mRNA, LA_S10_assembly.RAST.CDS.3828, LA_S10_assembly.RAST.CDS.3828_mRNA, LA_S10_assembly.RAST.CDS.3850, LA_S10_assembly.RAST.CDS.3850_mRNA, LA_S10_assembly.RAST.CDS.3971, LA_S10_assembly.RAST.CDS.3971_mRNA, LA_S10_assembly.RAST.CDS.3412, LA_S10_assembly.RAST.CDS.3412_mRNA, LA_S10_assembly.RAST.CDS.29, LA_S10_assembly.RAST.CDS.29_mRNA, LA_S10_assembly.RAST.CDS.776, LA_S10_assembly.RAST.CDS.776_mRNA, LA_S10_assembly.RAST.CDS.3414, LA_S10_assembly.RAST.CDS.3414_mRNA, LA_S10_assembly.RAST.CDS.1334, LA_S10_assembly.RAST.CDS.1334_mRNA, LA_S10_assembly.RAST.CDS.777, LA_S10_assembly.RAST.CDS.777_mRNA, LA_S10_assembly.RAST.CDS.836, LA_S10_assembly.RAST.CDS.836_mRNA, LA_S10_assembly.RAST.CDS.3413, LA_S10_assembly.RAST.CDS.3413_mRNA, LA_S10_assembly.RAST.CDS.778, LA_S10_assembly.RAST.CDS.778_mRNA, LA_S10_assembly.RAST.CDS.779, LA_S10_assembly.RAST.CDS.779_mRNA, LA_S10_assembly.RAST.CDS.1056, LA_S10_assembly.RAST.CDS.1056_mRNA

Subsystem: Galactose metabolism